Metabolism of lipids (systemsomicslab/MSLipidMapper): Reactions with no subsystem (part 1 of 2)
Organism: an organism or community that the file does not name
315 reactions.

1. GSTM4 dimer transfers GSH to 13(S),14(S)-epoxy-DHA to form MCTR1, EC 2.5.1.18
   13(S),14(S)-epoxy-DHA + GSH → MCTR1  (cytosol)

2. palmitoyl-CoA + DHAP => 1-palmitoylglycerone phosphate + CoASH, EC 2.3.1.42
   PalmCoA + DHAP → CoA-SH + 1-Palmitoyl dihydroxyacetone phosphate  (peroxisomal matrix)

3. pristanate + CoA-SH + ATP => pristanoyl-CoA + AMP + pyrophosphate
   pristanate + CoA-SH + ATP → PPi + (2R) Pristanoyl-CoA + AMP  (peroxisomal matrix)

4. Isomerization of (2R)-pristanoyl-CoA to (2S)-pristanoyl-CoA
   (2R) Pristanoyl-CoA → (2S) Pristanoyl-CoA  (peroxisomal matrix)

5. ACOX2:FAD, ACOXL:FAD oxidise (2S)-pristanoyl-CoA to trans-2,3-dehydropristanoyl-CoA
   (2S) Pristanoyl-CoA + O2 → H2O2 + trans-2,3-dehydropristanoyl-CoA  (peroxisomal matrix)

6. (2S)-pristanoyl-CoA + O2 => trans-2,3-dehydropristanoyl-CoA + H2O2 (ACOX3)
   (2S) Pristanoyl-CoA + O2 → H2O2 + trans-2,3-dehydropristanoyl-CoA  (peroxisomal matrix)

7. SLC27A2-mediated ligation of peroxisomal fatty acid and CoASH
   VLCFA + CoA-SH + ATP → PPi + AMP + VLCFA-CoA  (peroxisomal matrix)

8. Formation of DHA-CoA catalysed by 3-ketoacyl-CoA thiolase, EC 2.8.3.8
   1-3-oxo-THA-CoA + CoA-SH → DHA-CoA + Ac-CoA  (peroxisomal matrix)

9. Conversion of DHA-CoA to docosahexaenoic acid (DHA), EC 3.1.2.1
   H2O + DHA-CoA → CoA-SH + DHA  (peroxisomal matrix)

10. 3-ketohexacosanoyl-CoA + CoASH => tetracosanoyl-CoA + acetyl-CoA, EC 2.3.1.16
   CoA-SH + 3-ketohexacosanoyl-CoA → Ac-CoA + tetracosanoyl-CoA  (peroxisomal matrix)

11. acetyl-CoA + H2O => acetate + CoASH + H+, EC 3.1.2.1
   H2O + Ac-CoA → CH3COO- + H+ + CoA-SH  (peroxisomal matrix)

12. phytanate + CoA-SH + ATP => phytanoyl-CoA + AMP + pyrophosphate, EC 6.2.1.24
   CoA-SH + Phytanate + ATP → Phytanoyl-CoA + PPi + AMP  (peroxisomal matrix)

13. phytanoyl-CoA + 2-oxoglutarate + O2 => 2-hydroxyphytanoyl-CoA + succinate + CO2, EC 1.14.11.18
   Phytanoyl-CoA + O2 + 2OG → SUCCA + 3S2HPhy-CoA + CO2  (peroxisomal matrix)

14. 2-hydroxyphytanoyl-CoA => pristanal + formyl-CoA
   3S2HPhy-CoA → Pristanal + FOR-CoA  (peroxisomal matrix)

15. ALDH3A2-2 oxidizes pristanal to pristanate, EC 1.2.1.3
   H2O + Pristanal + NAD+ → pristanate + 2 H+ + NADH  (peroxisomal matrix)

16. acetyl-CoA + carnitine => acetylcarnitine + CoASH, EC 2.3.1.7
   CAR + Ac-CoA → CoA-SH + ACAR  (peroxisomal matrix)

17. 1-palmitoylglycerone phosphate + hexadecanol => O-hexadecylglycerone phosphate + palmitate, EC 2.5.1.26
   HXOL + 1-Palmitoyl dihydroxyacetone phosphate → GO3P + PALM  (peroxisomal matrix)

18. SREBP1A,1C,2:Importin beta-1 dissociates
   SREBP1A,1C,2:Importin beta-1 + RAN:GTP → SREBP1A,1C,2 dimer + Importin-beta:Ran GTP complex  (nucleoplasm)

19. HSD11B2,HSD11B1 dimer oxidise CORT to COR
   CORT + NADP+ → H+ + NADPH + COR  (cytosol)

20. ALOX5 oxidises 18(R)-HEPE to 5(S)-Hp-18(R)-HEPE
   18(R)-HEPE + O2 → 5(S)-Hp-18(R)-HEPE  (cytosol)

21. ALOX5 oxidises 5(S)-Hp-18(R)-HEPE to 5S,6S-epoxy-18(R)-HEPE
   5(S)-Hp-18(R)-HEPE + O2 → 5S,6S-epoxy-18(R)-HEPE  (cytosol)

22. LTA4H:Zn2+ hydrolyses 5S,6S-epoxy-18(R)-HEPE to 18(R)-RvE1, EC 3.3.2.10
   5S,6S-epoxy-18(R)-HEPE + H2O → 18(R)-RvE1  (cytosol)

23. LTA4H:Zn2+ hydrolyses 16S,17S-epoxy-DHA to (N)PD1, EC 3.3.2.10
   16S,17S-epoxy-DHA + H2O → (N)PD1  (cytosol)

24. TECR,TECRL dehydrogenate TOD-CoA to ST-CoA, EC 1.3.8.9
   TOD-CoA + H+ + NADPH → ST-CoA + NADP+  (cytosol)

25. SCD desaturates ST-CoA to OLE-CoA, EC 1.14.19.1
   2 Fe(2+)Cb5 + ST-CoA + 2 H+ + O2 → 2 Fe(3+)Cb5 + OLE-CoA + 2 H2O  (cytosol)

26. SMPD1 hydrolyzes SPHM, EC 3.1.4.12
   SPHM d18:1 + H2O → ChoP + H+ + CERA  (lysosomal lumen)

27. PPT2 hydrolyses PALMCoA to PALM
   PALM-CoA + H2O → PALM + H+ + CoA-SH  (lysosomal lumen)

28. AWAT1 transfers acyl group from acyl-CoA to ARACOH, forming wax esters, EC 2.3.1.75
   ARACOH + Acyl-CoA → CoA-SH + arachidyl ester  (endoplasmic reticulum lumen)

29. ACOT2,9,THEM4,5 hydrolyse MCFA-CoA, LCFA-CoA, EC 3.1.2.20
   H2O + MCFA-CoA, LCFA-CoA → CoA-SH + MCFA, LCFA + H+  (mitochondrial matrix)

30. 3-Oxooctanoyl-CoA+CoA-SH => Hexanoyl-CoA + acetyl-CoA, EC 2.3.1.16
   CoA-SH + 3-Oxooctanoyl-CoA → HX-CoA + Ac-CoA  (mitochondrial matrix)

31. ACAA2 tetramer transfers acyl group from Ac-CoA to acyl-CoA forming 3OA-CoA and CoA-SH, EC 2.3.1.16
   acyl-CoA + Ac-CoA → CoA-SH + 3OA-CoA  (mitochondrial matrix)

32. 3-Oxodecanoyl-CoA+CoA-SH => Octanoyl-CoA + acetyl-CoA, EC 2.3.1.16
   CoA-SH + 3-Oxodecanoyl-CoA → Ac-CoA + Octanoyl-CoA  (mitochondrial matrix)

33. acetoacetyl-CoA+acetyl-CoA => HMG-CoA + CoASH, EC 2.3.3.10
   ACA-CoA + Ac-CoA → CoA-SH + HMG CoA  (mitochondrial matrix)

34. 3-Oxopalmitoyl-CoA+CoA-SH => myristoyl-CoA+acetyl-CoA, EC 2.3.1.16
   CoA-SH + 3-Oxopalmitoyl-CoA → MYS-CoA + Ac-CoA  (mitochondrial matrix)

35. myristoyl-CoA+FAD => trans-tetradec-2-enoyl-CoA+FADH2, EC 1.3.99.3
   MYS-CoA + FAD + H+ → FADH2 + trans-Tetradec-2-enoyl-CoA  (mitochondrial matrix)

36. trans-Tetradec-2-enoyl-CoA+H2O => (S)-3-Hydroxytetradecanoyl-CoA, EC 4.2.1.17
   H2O + trans-Tetradec-2-enoyl-CoA → (S)-3-Hydroxytetradecanoyl-CoA  (mitochondrial matrix)

37. (S)-3-Hydroxytetradecanoyl-CoA+NAD => 3-Oxotetradecanoyl-CoA+NADH+H, EC 1.1.1.35
   (S)-3-Hydroxytetradecanoyl-CoA + NAD+ → NADH + 3-Oxotetradecanoyl-CoA + H+  (mitochondrial matrix)

38. 3-Oxotetradecanoyl-CoA+CoA-SH => Lauroyl-CoA + acetyl-CoA, EC 2.3.1.16
   CoA-SH + 3-Oxotetradecanoyl-CoA → LAU-CoA + Ac-CoA  (mitochondrial matrix)

39. lauroyl-CoA+FAD => 2-trans-Dodecenoyl-CoA+FADH2, EC 1.3.99.3
   LAU-CoA + FAD + H+ → FADH2 + 2-trans-Dodecenoyl-CoA  (mitochondrial matrix)

40. 2-trans-Dodecenoyl-CoA+H2O =>( S)-3-Hydroxydodecanoyl-CoA, EC 4.2.1.17
   H2O + 2-trans-Dodecenoyl-CoA → (S)-3-Hydroxydodecanoyl-CoA  (mitochondrial matrix)

41. (S)-3-Hydroxydodecanoyl-CoA+NAD => 3-Oxododecanoyl-CoA+NADH+H, EC 1.1.1.35
   NAD+ + (S)-3-Hydroxydodecanoyl-CoA → NADH + 3-Oxododecanoyl-CoA + H+  (mitochondrial matrix)

42. 3-Oxododecanoyl-CoA+CoA-SH => Decanoyl-CoA + acetyl-CoA, EC 2.3.1.16
   CoA-SH + 3-Oxododecanoyl-CoA → Ac-CoA + DEC-CoA  (mitochondrial matrix)

43. ACSF2 ligates CoA-SH to MCFA, EC 6.2.1.3
   CoA-SH + ATP + MCFA → PPi + MCFA-CoA + AMP  (mitochondrial matrix)

44. ACSS3 ligates CoA to CH3COO-, EC 6.2.1.1
   CoA-SH + ATP + CH3COO- → PPi + AMP + Ac-CoA  (mitochondrial matrix)

45. CPT2 converts acylcarnitine to acyl-CoA
   CoA-SH + C8-C18 Acyl-CAR → CAR + C8-C18 Acyl-CoA  (mitochondrial matrix)

46. 3-Oxohexanoyl-CoA+CoA-SH => Butanoyl-CoA + acetyl-CoA, EC 2.3.1.16
   CoA-SH + 3-Oxohexanoyl-CoA → BT-CoA + Ac-CoA  (mitochondrial matrix)

47. Butanoyl-CoA+FAD => Crotonoyl-CoA+FADH2, EC 1.3.99.3
   BT-CoA + FAD + H+ → FADH2 + Crotonoyl-CoA  (mitochondrial matrix)

48. Crotonoyl-CoA+H2O => (S)-3-Hydroxybutanoyl-CoA, EC 4.2.1.17
   H2O + Crotonoyl-CoA → 3HB-CoA  (mitochondrial matrix)

49. (S)-Hydroxybutanoyl-CoA+NAD => Acetoacetyl-CoA+NADH+H, EC 1.1.1.35
   3HB-CoA + NAD+ → ACA-CoA + NADH + H+  (mitochondrial matrix)

50. HMG CoA => acetoacetic acid + acetyl CoA, EC 4.1.3.4
   HMG CoA → Ac-CoA + ACA  (mitochondrial matrix)

51. OXCT dimers transfer CoA from SUCC-CoA to ACA, forming ACA-CoA, EC 2.8.3.5
   SUCC-CoA + ACA → ACA-CoA + SUCCA  (mitochondrial matrix)

52. acetoacetic acid + NADH + H+ <=> beta-hydroxybutyrate + NAD+, EC 1.1.1.30
   NADH + H+ + ACA → bHBA + NAD+  (mitochondrial matrix)

53. D-beta hydroxybutyrate+NAD+ <=> acetoacetate+NADH+H+, EC 1.1.1.30
   bHBA + NAD+ → NADH + H+ + ACA  (mitochondrial matrix)

54. Hexanoyl-CoA+FAD => trans-Hex-2-enoyl-CoA+FADH2, EC 1.3.99.3
   HX-CoA + FAD + H+ → FADH2 + trans-Hex-2-enoyl-CoA  (mitochondrial matrix)

55. trans-Hex-2-enoyl-CoA+H2O<=>(S)-Hydroxyhexanoyl-CoA, EC 4.2.1.17
   H2O + trans-Hex-2-enoyl-CoA → (S)-Hydroxyhexanoyl-CoA  (mitochondrial matrix)

56. (S)-Hydroxyhexanoyl-CoA+NAD => 3-Oxohexanoyl-CoA+NADH+H, EC 1.1.1.35
   (S)-Hydroxyhexanoyl-CoA + NAD+ → NADH + 3-Oxohexanoyl-CoA + H+  (mitochondrial matrix)

57. Ac-PTGS2 dimer oxidises DPAn-3 to 17-HDPAn-3
   DPAn-3 + O2 → 17-HDPAn-3  (cytosol)

58. PTPLs dehydrate VLC3HA-CoA to VLCTDA-CoA, EC 4.2.1.150, 4.2.1.74
   VLC3HA-CoA → 2,3-TE-CoA + H2O  (cytosol)

59. DHAP is converted to G3P by GPD1/GPD1L, EC 1.1.1.94
   DHAP + NADH + H+ → NAD+ + G3P  (cytosol)

60. G3P is acylated to 1-acyl LPA by AGPAT6, EC 2.3.1.15
   acyl-CoA + G3P → 1-acyl LPA + CoA-SH  (cytosol)

61. SLC27A2 ligates CoA to bempedoic acid to form ETC-1002-CoA, EC 6.2.1.3
   ATP + CoA-SH + bempedoic acid → AMP + PPi + ETC-1002-CoA  (cytosol)

62. ACLY tetramer binds ETC-1002-CoA
   ACLY tetramer + ETC-1002-CoA → ACLY tetramer:ETC-1002-CoA  (cytosol)

63. 3,7,24THCA is conjugated with Coenzyme A (SLC27A5 BACS), EC 6.2.1.3
   ATP + CoA-SH + 3,7,24THCA → AMP + H2O + PPi + 3,7,24THCA-CoA  (cytosol)

64. DHCA is conjugated with Coenzyme A (SLC27A5 BACS), EC 6.2.1.3
   ATP + DHCA + CoA-SH → AMP + 25(R) DHCA-CoA + PPi  (cytosol)

65. DHCA is conjugated with Coenzyme A (SLC27A2 VLCS), EC 6.2.1.3
   ATP + CoA-SH + DHCA → AMP + 25(R) DHCA-CoA + PPi  (cytosol)

66. Cytosolic cholate and chenodeoxycholate are conjugated with Coenzyme A (SLC27A5 BACS), EC 6.2.1.3
   ATP + CoA-SH + CCA,CDCA → AMP + choloyl-CoA; chenodeoxycholoyl-CoA + H2O + PPi  (cytosol)

67. Cytosolic chenodeoxycholoyl-CoA or choloyl-CoA are conjugated with glycine or taurine
   Gly, TAU + choloyl-CoA; chenodeoxycholoyl-CoA → CoA-SH + bile salts  (cytosol)

68. THCA is conjugated with Coenzyme A (SLC27A2 VLCS), EC 6.2.1.3
   ATP + CoA-SH + THCA → 25(R) THCA-CoA + AMP + PPi  (cytosol)

69. ACSL1,3,5,6 ligate CoA to PALM to form PALM-CoA, EC 6.2.1.3
   ATP + CoA-SH + PALM → PALM-CoA + AMP + PPi + H2O  (cytosol)

70. AWAT2 transfers PALM from PALM-CoA to atROL, forming atR-PALM, EC 2.3.1.76
   PALM-CoA + atROL → atR-PALM + CoA-SH  (cytosol)

71. PNPLA4 hydrolyzes retinyl palmitate, EC 3.1.1.21
   atR-PALM + H2O → H+ + atROL + PALM(-)  (cytosol)

72. THCA is conjugated with Coenzyme A (SLC27A5 BACS), EC 6.2.1.3
   ATP + CoA-SH + THCA → 25(R) THCA-CoA + AMP + PPi  (cytosol)

73. ACLY tetramer transforms CIT to Ac-CoA, EC 2.3.3.8
   ATP + CoA-SH + CIT → ADP + OA + Pi + Ac-CoA  (cytosol)

74. Conversion of malonyl-CoA and acetyl-CoA to palmitate, EC 2.3.1.85
   14 H+ + 14 NADPH + 7 Mal-CoA + Ac-CoA → 8 CoA-SH + PALM + 14 NADP+ + 6 H2O + 7 CO2  (cytosol)

75. ACSL3,4 ligate CoA to AA to form AA-CoA, EC 6.2.1.3
   AA + ATP + CoA-SH → AMP + H2O + PPi + AA-CoA  (cytosol)

76. ELOVL1,2,3,5 elongate AA-CoA and Mal-CoA to 3ODCT-CoA, EC 2.3.1.199
   H+ + Mal-CoA + AA-CoA → CoA-SH + CO2 + 3ODCT-CoA  (cytosol)

77. 3,7,24THCA is conjugated with Coenzyme A (SLC27A2 VLCS), EC 6.2.1.3
   ATP + CoA-SH + 3,7,24THCA → AMP + H2O + PPi + 3,7,24THCA-CoA  (cytosol)

78. Cho is acetylated to AcCho by CHAT, EC 2.3.1.6
   Ac-CoA + Cho → CoA-SH + AcCho  (cytosol)

79. ACAT2 condenses 2 Ac-CoA to form ACA-CoA, EC 2.3.1.9
   2 Ac-CoA → CoA-SH + ACA-CoA + H2O  (cytosol)

80. HMGCS1 condenses Ac-CoA and ACA-CoA to form bHMG-CoA, EC 2.3.3.10
   ACA-CoA + Ac-CoA + H2O → CoA-SH + H+ + bHMG-CoA  (cytosol)

81. HMGCR dimer reduces bHMG-CoA to MVA, EC 1.1.1.34
   2 H+ + bHMG-CoA + 2 NADPH → CoA-SH + MVA + 2 NADP+  (cytosol)

82. HMGCLL1:Mg2+ cleaves bHMG-CoA to Ac-CoA and ACA, EC 4.1.3.4
   bHMG-CoA → ACA + Ac-CoA  (cytosol)

83. Btn-ACACA:2Mn2+ polymer carboxylates Ac-CoA to form Mal-CoA, EC 6.4.1.2
   ATP + HCO3- + Ac-CoA → ADP + H+ + Mal-CoA + Pi  (cytosol)

84. ELOVL7 elongates ICS-CoA and Mal-CoA to 3ODC-CoA, EC 2.3.1.199
   ICS-CoA + H+ + Mal-CoA → CoA-SH + 3ODC-CoA + CO2  (cytosol)

85. ELOVL3,6,7 elongate PALM-CoA and Mal-CoA to 3OOD-CoA, EC 2.3.1.199
   H+ + PALM-CoA + Mal-CoA → 3OOD-CoA + CoA-SH + CO2  (cytosol)

86. HSD17B3,12 hydrogenates 3OOD-CoA to 3HODC-CoA, EC 1.1.1.330
   3OOD-CoA + H+ + NADPH → 3HODC-CoA + NADP+  (cytosol)

87. Formation of Malonyl-CoA from Acetyl-CoA (liver), EC 6.4.1.2
   ATP + HCO3- + Ac-CoA → ADP + H+ + Mal-CoA + Pi  (cytosol)

88. AWAT2 transfers PALM from PALM-CoA to HXOL, forming palmityl palmitate ester, EC 2.3.1.75
   PALM-CoA + HXOL → CoA-SH + PALM-PALM  (cytosol)

89. glycerol 3-phosphate + acyl-CoA => 1-acylglycerol 3-phosphate + CoASH [mitochondrial membrane-associated], EC 2.3.1.15
   FACoA + G3P → CoA-SH + 1-acyl LPA  (cytosol)

90. PGP:Mg2+ dimer hydrolyses G3P to glycerol, EC 3.1.3.21
   G3P + H2O → Glycerol + Pi  (cytosol)

91. Conversion of Glycerol to Glycerol-3-phosphate, EC 2.7.1.30
   ATP + Glycerol → ADP + G3P  (cytosol)

92. NR1H4 binds DCA, CDCA, LCHA
   nr1h4 + DCA,CDCA,LCHA → NR1H4:DCA,CDCA,LCHA  (nucleoplasm)

93. ACOX1 oxidizes C26:0 CoA, EC 1.3.3.6
   C26:0 CoA + O2 → H2O2 + trans-2,3-dehydrohexacosanoyl-CoA  (peroxisomal matrix)

94. EHHADH hydrates trans-2,3-dehydrohexacosanoyl-CoA, EC 4.2.1.150, 4.2.1.74
   H2O + trans-2,3-dehydrohexacosanoyl-CoA → 3-hydroxyhexacosanoyl-CoA  (peroxisomal matrix)

95. EHHADH dehydrogenates 3-hydroxyhexacosanoyl-CoA, EC 1.1.1.35
   3-hydroxyhexacosanoyl-CoA + NAD+ → H+ + NADH + 3-ketohexacosanoyl-CoA  (peroxisomal matrix)

96. BDH2 dehydrogenates 3HBA, EC 1.1.1.30
   3HBA + NAD+ → NADH + H+ + ACA  (cytosol)

97. MVD decarboxylates MVA5PP to IPPP, EC 4.1.1.33
   ATP + MVA5PP → ADP + Pi + IPPP  (cytosol)

98. GGPS1 hexamer transfers IPPP to DMAPP, EC 2.5.1.1
   IPPP + DMAPP → GPP + PPi  (cytosol)

99. GGPS1 hexamer transfers IPPP to GPP, EC 2.5.1.10
   GPP + IPPP → FAPP + PPi  (cytosol)

100. Two FAPP molecules dimerize to form presqualene diphosphate, EC 2.5.1.21
   2 FAPP → PSQPP + PPi  (cytosol)

101. Reduction of presqualene diphosphate to form squalene, EC 2.5.1.21
   H+ + NADPH + PSQPP → SQNE + NADP+ + PPi  (cytosol)

102. Squalene is oxidized to its epoxide, EC 1.14.14.17
   H+ + O2 + SQNE + NADPH → NADP+ + H2O + SQOX  (cytosol)

103. Phospholipid phosphatase 6 hydrolyses Presqualene diphosphate to presqualene monophosphate
   H2O + PSQPP → H+ + PSMP + Pi  (cytosol)

104. Isopentenyl pyrophosphate rearranges to dimethylallyl pyrophosphate, EC 5.3.3.2
   IPPP → DMAPP  (cytosol)

105. Arachidonate is hydroxylated to 19-HETE by CYP(2)
   O2 + NADPH + AA + H+ → NADP+ + H2O + 19-HETE  (endoplasmic reticulum lumen)

106. ALOX5 oxidises 17(R)-HDHA to 7(S)-Hp-17(R)-HDHA
   17(R)-HDHA + O2 → 7(S)-Hp-17(R)-HDHA  (cytosol)

107. ALOX5 dehydrogenates 7(S)-Hp-17R-HDHA to 7S(8)-epoxy-17R-HDHA
   7(S)-Hp-17(R)-HDHA + NADP+ → 7S(8)-epoxy-17(R)-HDHA + NADPH  (cytosol)

108. LTA4H:Zn2+ hydrolyses 7S(8)-epoxy-17(R)-HDHA to AT-RvD1 or AT-RvD2, EC 3.3.2.10
   7S(8)-epoxy-17(R)-HDHA + H2O → AT-RvD1, AT-RvD2  (cytosol)

109. CYPs hydroxylate DHA to 14(R)-HDHA
   H+ + O2 + NADPH + DHA → NADP+ + H2O + 14(R)-HDHA  (cytosol)

110. CYP2E1 oxidises 14(R)-HDHA to 14(R),21(R)-diHDHA and 14(R),21(S)-diHDHA
   H+ + O2 + NADPH + 14(R)-HDHA → 14(R),21(S/R)-diHDHA + NADP+ + H2O  (cytosol)

111. CYP11B2 oxidises 11DCORST to CORST, EC 1.14.15.4
   11DCORST + 2 NADPH + O2 + 2 H+ → 2 NADP+ + H2O + CORST  (mitochondrial matrix)

112. CYP11B2 18-hydroxylates CORST to 18HCORST
   2 NADPH + CORST + O2 + 2 H+ → 2 NADP+ + H2O + 18HCORST  (mitochondrial matrix)

113. CYP11B2 oxidises 18HCORST to ALDO
   2 NADPH + 18HCORST + O2 + 2 H+ → 2 NADP+ + ALDO + 2 H2O  (mitochondrial matrix)

114. HAO2 tetramer oxidises 2OH-PALM, EC 1.1.3.15
   2OH-PALM + O2 → 2oxo-PALM + H2O2  (peroxisomal matrix)

115. ALOX5 oxidises 14(S)-Hp-DPAn-3 to MaR3n-3 DPA
   O2 + 14(S)-Hp-DPAn-3 → MaR3n-3 DPA  (cytosol)

116. FAAH hydrolyses AEA to AA and ETA, EC 3.5.1.99
   AEA + H2O → AA + ETA  (cytosol)

117. ETA is phosphorylated to PETA by CHK/ETNK, EC 2.7.1.82
   ATP + ETA → PETA + ADP  (cytosol)

118. PETA is dephosphorylated to ETA by PHOSPHO1, EC 3.1.3.75
   PETA + H2O → ETA + Pi  (cytosol)

119. PETA and CTP are condensed to CDP-ETA by PCY2, EC 2.7.7.14
   PETA + CTP → CDP-ETA + PPi  (cytosol)

120. Arachidonate is oxidised to 12R-HpETE by ALOX12B, EC 1.13.11.31
   AA + O2 → 12R-HpETE  (cytosol)

121. ALOXE3 isomerises 12R-HpETE to HXA3, EC 5.4.4.7
   12R-HpETE → HXA3  (cytosol)

122. 12R-HpETE is reduced to 12R-HETE by GPX1/2/4, EC 1.11.1.9
   12R-HpETE + 2 GSH → 12R-HETE + H2O + GSSG  (cytosol)

123. Arachidonate is oxidised to 5S-HpETE by ALOX5
   AA + O2 → 5S-HpETE  (cytosol)

124. 5S-HpETE is dehydrated to LTA4 by ALOX5
   5S-HpETE → H2O + LTA4  (cytosol)

125. LTA4 is hydolysed to LTB4 by LTA4H, EC 3.3.2.6
   H2O + LTA4 → LTB4  (cytosol)

126. CYP4F2, 4F3 20-hydroxylate LTB4, EC 1.14.14.94
   LTB4 + H+ + O2 + NADPH → 20OH-LTB4 + NADP+ + H2O  (cytosol)

127. 20oh-LTB4 is oxidised to 20cho-LTB4 by CYP4F2/4F3
   20OH-LTB4 + H+ + O2 + NADPH → 20cho-LTB4 + NADP+ + 2 H2O  (cytosol)

128. 20cho-LTB4 is oxidised to 20cooh-LTB4 by CYP4F2/4F3
   H+ + 20cho-LTB4 + O2 + NADPH → 20cooh-LTB4 + NADP+ + H2O  (cytosol)

129. LTA4 is converted to LTC4 by LTC4S, EC 4.4.1.20
   GSH + LTA4 → LTC4  (cytosol)

130. Arachidonate is oxidised to 15R-HETE by Acetyl-PTGS2
   AA + H+ + O2 + NADPH → NADP+ + H2O + 15R-HETE  (cytosol)

131. ALOX5 oxidises 15R-HETE to 15epi-LXA4/B4
   O2 + 15R-HETE → 15epi-LXA4/B4  (cytosol)

132. Arachidonate is oxidised to 15S-HpETE by ALOX15/15B, EC 1.13.11.33
   AA + O2 → 15S-HpETE  (cytosol)

133. 15S-HpETE is reduced to 15S-HETE by GPX1/2/4, EC 1.11.1.9
   15S-HpETE + 2 GSH → 15S-HETE + H2O + GSSG  (cytosol)

134. ALOX5 oxidises 15S-HpETE to LXA4/B4
   2 15S-HpETE + O2 → 2 LXA4/B4  (cytosol)

135. 1,25(OH)2D binds VDR
   1,25(OH)2D + vdr → 1,25(OH)2D:VDR  (nucleoplasm)

136. Oxidation of tetracosapentaenoyl-CoA to delta2-tetracosaheptaenoyl-CoA, EC 1.3.3.6
   THA-CoA + O2 → delta2-THA-CoA + H2O2  (peroxisomal matrix)

137. HPGD dimer oxidises RvD1 to 17(S)-oxo-RvD1 and 8-oxo-17(S)-RvD1, EC 1.1.1.141
   RvD1 + NAD+ → 17(S)-oxo-RvD1, 8-oxo-17(S)-RvD1 + NADH + H+  (cytosol)

138. ALOX5 oxidises DHA to 7-HDHA
   O2 + DHA → 7-HDHA  (cytosol)

139. malonyl-CoA is decarboxylated to acetyl-CoA in peroxisome, EC 4.1.1.9
   H+ + Malonyl-CoA → Ac-CoA + CO2  (peroxisomal matrix)

140. Peroxisomal ACOT4,6,8 hydrolyse MCFA-CoA, LCFA-CoA, EC 3.1.2.20
   MCFA-CoA, LCFA-CoA + H2O → H+ + CoA-SH + MCFA, LCFA  (peroxisomal matrix)

141. LTC4S trimer transfers GSH to 13(S),14(S)-epoxy-DHA to form MCTR1, EC 2.5.1.18
   13(S),14(S)-epoxy-DHA + GSH → MCTR1  (cytosol)

142. PIAS4 SUMOylates VDR with SUMO2
   2 SUMO2:UBE2I + vdr → 2 ube2i + vdr  (nucleoplasm)

143. Formation of fatty acid synthase (FAS) dimer, EC 2.3.1.85
   2 phospho-fasn → FASN dimer  (cytosol)

144. PPARA binds fibrates
   fibrates + PPARA:RXRA:Corepressors → PPARA:RXRA:fibrates + Corepressors of PPARalpha  (nucleoplasm)

145. PPT1 hydrolyses palmitoylated proteins, EC 3.1.2.22
   PALM:protein + H2O → PALM + protein + H+  (lysosomal lumen)

146. CYP11B1 oxidises 11DCORT, EC 1.14.15.4
   11DCORT + 2 NADPH + O2 + 2 H+ → 2 NADP+ + H2O + CORT  (mitochondrial matrix)

147. AKR1B15 reduces EST17b to E1, EC 1.1.1.62
   NADP+ + EST17b → NADPH + H+ + E1  (mitochondrial matrix)

148. Corticosteroids bind to CBG in blood
   Corticosteroids + serpina1 → CBG:Corticosteroids  (extracellular region)

149. p-Y389,400-RUFY1 binds PI3P
   PI3P + phospho-rufy1 → p-Y389,400-RUFY1:PI3P  (early endosome membrane)

150. S1P hydrolyzes SREBP1A,1C,2, EC 3.4.21.1, 3.4.21.10, 3.4.21.102, 3.4.21.20, 3.4.21.21, 3.4.21.22, 3.4.21.26, 3.4.21.27, 3.4.21.34, 3.4.21.35, 3.4.21.36, 3.4.21.38, 3.4.21.39, 3.4.21.4, 3.4.21.41, 3.4.21.42, 3.4.21.43, 3.4.21.45, 3.4.21.46, 3.4.21.47, 3.4.21.48, 3.4.21.5, 3.4.21.53, 3.4.21.54, 3.4.21.59, 3.4.21.6, 3.4.21.61, 3.4.21.62, 3.4.21.68, 3.4.21.69, 3.4.21.7, 3.4.21.71, 3.4.21.73, 3.4.21.75, 3.4.21.78, 3.4.21.79, 3.4.21.83, 3.4.21.88, 3.4.21.9, 3.4.21.92, 3.4.21.93, 3.4.21.94
   SREBP1A,1C,2:SCAP → 4 SREBF1A,1C,2 cleaved by S1P + SCAP tetramer  (Golgi membrane)

151. Isomerization of 25(R) THCA-CoA to 25(S) THCA-CoA
   25(R) THCA-CoA → 25(S) THCA-CoA  (peroxisomal matrix)

152. 25(S) THCA-CoA is dehydrogenated to 3alpha,7alpha,12alpha-trihydroxy-5beta-cholest-24-enoyl-CoA (THCA-CoA), EC 1.3.3.6
   O2 + 25(S) THCA-CoA → THCA-CoA + H2O2  (peroxisomal matrix)

153. VDR agonists bind VDR
   VDR agonists + vdr → VDR:VDR agonists  (nucleoplasm)

154. Arachidonate is oxidised to PGG2 by PTGS1, EC 1.14.99.1
   2 O2 + AA → PGG2  (endoplasmic reticulum lumen)

155. PGG2 is reduced to PGH2 by PTGS2, EC 1.11.1.7
   hydrogen donor + PGG2 → PGH2 + hydrogen acceptor + H2O  (endoplasmic reticulum lumen)